EMBL GEMs Mycobacterium tuberculosis H37Rv: Cell Envelope Biosynthesis
Organism: Mycobacterium tuberculosis H37Rv
52 reactions and 35 genes.
The model file names no subsystems; reactions are grouped by the subsystem or pathway that their identifiers have in BiGG, VMH, KEGG or MetaCyc, so a group may be only a fragment of its pathway.

- 2 D-Alanine + ATP ⇌ ADP + D-Alanyl-D-alanine + H+ + Phosphate in the cytosol. D-alanine-D-alanine ligase (reversible) (EC 6.3.2.4), encoded by ddlA.
- D-Alanyl-D-alanine + ATP + UDP-N-acetylmuramoyl-L-alanyl-D-gamma-glutamyl-meso-2,6-diaminopimelate → ADP + H+ + Phosphate + UDP-N-acetylmuramoyl-L-alanyl-D-glutamyl-meso-2,6-diaminopimeloyl-D-alanyl-D-alanine in the cytosol. UDP-N-acetylmuramoyl-L-alanyl-D-glutamyl-meso-2,6-diaminopimeloyl-D-alanyl-D-alanine synthetase (EC 6.3.2.10), encoded by murF.
- Undecaprenyl phosphate + UDP-N-acetylmuramoyl-L-alanyl-D-glutamyl-meso-2,6-diaminopimeloyl-D-alanyl-D-alanine → Undecaprenyl-diphospho-N-acetylmuramoyl-L-alanyl-D-glutamyl-meso-2,6-diaminopimeloyl-D-alanyl-D-alanine + UMP in the cytosol. Phospho-N-acetylmuramoyl-pentapeptide-transferase (meso-2,6-diaminopimelate) (EC 2.7.8.13), encoded by murX.
- UDP-N-acetyl-D-glucosamine + Undecaprenyl-diphospho-N-acetylmuramoyl-L-alanyl-D-glutamyl-meso-2,6-diaminopimeloyl-D-alanyl-D-alanine → H+ + Undecaprenyl-diphospho-N-acetylmuramoyl-(N-acetylglucosamine)-L-ala-D-glu-meso-2,6-diaminopimeloyl-D-ala-D-ala + UDP in the cytosol. UDP-N-acetylglucosamine-N-acetylmuramyl-(pentapeptide)pyrophosphoryl-undecaprenol N-acetylglucosamine transferase (EC 2.4.1.227), encoded by murG.
- Undecaprenyl-diphospho-N-acetylmuramoyl-(N-acetylglucosamine)-L-ala-D-glu-meso-2,6-diaminopimeloyl-D-ala-D-ala [cytosol] ⇌ Undecaprenyl-diphospho-N-acetylmuramoyl-(N-acetylglucosamine)-L-ala-D-glu-meso-2,6-diaminopimeloyl-D-ala-D-ala [extracellular space]. PBP substrate translocator, encoded by Rv1825.
- Two linked disacharide pentapeptide murein units (uncrosslinked, middle of chain) + Undecaprenyl-diphospho-N-acetylmuramoyl-(N-acetylglucosamine)-L-ala-D-glu-meso-2,6-diaminopimeloyl-D-ala-D-ala → H+ + Three linked disacharide pentapeptide murein units (uncrosslinked, middle of chain) + Undecaprenyl diphosphate in the extracellular space. Murein polymerizing transglycosylase 2 (three linked units), encoded by ponA2.
- Three linked disacharide pentapeptide murein units (uncrosslinked, middle of chain) → 2 D-Alanine + Three disacharide linked murein units (pentapeptide crosslinked tetrapeptide (A2pm->D-ala) tetrapeptide corsslinked tetrapeptide (A2pm->D-ala)) (middle of chain) in the extracellular space. Murein crosslinking transpeptidase 1A:(A2pm->D-ala) (periplasm), encoded by ponA2.
- 2 Undecaprenyl-diphospho-N-acetylmuramoyl-(N-acetylglucosamine)-L-ala-D-glu-meso-2,6-diaminopimeloyl-D-ala-D-ala → 2 H+ + Two linked disacharide pentapeptide murein units (uncrosslinked, middle of chain) + 2 Undecaprenyl diphosphate in the extracellular space. Murein polymerizing transglycosylase, encoded by ponA2.
- Two linked disacharide pentapeptide murein units (uncrosslinked, middle of chain) → D-Alanine + Two disacharide linked murein units, pentapeptide crosslinked tetrapeptide (A2pm->D-ala) (middle of chain) in the extracellular space. Murein crosslinking transpeptidase 1A:(A2pm->D-ala) (periplasm), encoded by ponA2.
- Two linked disacharide pentapeptide murein units (uncrosslinked, middle of chain) → D-Alanyl-D-alanine + Two disacharide linked murein units, pentapeptide corsslinked tripeptide (A2pm->A2pm) (middle of chain) in the extracellular space. Murein crosslinking transpeptidase 1B:(A2pm->A2pm) (periplasm), encoded by ponA2.
- Ethanolamine → Acetaldehyde + Ammonium in the cytosol. Ethanolamine ammonia-lyase (EC 4.3.1.7), no gene assigned.
- ATP [cytosol] + CoA [cytosol] + Decanoate (n-C10:0) [periplasm] + H+ [periplasm] → AMP [cytosol] + Decanoyl-CoA (n-C10:0CoA) [cytosol] + H+ [cytosol] + Diphosphate [cytosol]. Fatty-acid-CoA ligase (decanoate transport via vectoral Co-A coupling), encoded by fadD10 or fadD14 or fadD36 or fadD35 or fadD13 or fadD3.
- ATP [cytosol] + CoA [cytosol] + Dodecanoate (n-C12:0) [periplasm] + H+ [periplasm] → AMP [cytosol] + Dodecanoyl-CoA (n-C12:0CoA) [cytosol] + H+ [cytosol] + Diphosphate [cytosol]. Fatty-acid-CoA ligase (dodecanoate transport via vectoral Co-A coupling), encoded by fadD10 or fadD14 or fadD36 or fadD35 or fadD13 or fadD3.
- ATP [cytosol] + CoA [cytosol] + H+ [periplasm] + Tetradecanoate (n-C14:0) [periplasm] → AMP [cytosol] + H+ [cytosol] + Diphosphate [cytosol] + Tetradecanoyl-CoA (n-C14:0CoA) [cytosol]. Fatty-acid-CoA ligase (tetradecanoate transport via vectoral Co-A coupling), encoded by fadD10 or fadD14 or fadD36 or fadD35 or fadD13 or fadD3.
- H2O + Tetradecanoyl-CoA (n-C14:0CoA) → CoA + H+ + Tetradecanoate (n-C14:0) in the cytosol. Fatty-acid-CoA thioesterase (tetradecanoate) (EC 3.1.2.2), encoded by tesB1.
- ATP [cytosol] + CoA [cytosol] + H+ [periplasm] + Tetradecenoate (n-C14:1) [periplasm] → AMP [cytosol] + H+ [cytosol] + Diphosphate [cytosol] + Tetradecenoyl-CoA (n-C14:1CoA) [cytosol]. Fatty-acid-CoA ligase (tetradecenoate transport via vectoral Co-A coupling), encoded by fadD10 or fadD14 or fadD35 or fadD13 or fadD3.
- H2O + Tetradecenoyl-CoA (n-C14:1CoA) → CoA + H+ + Tetradecenoate (n-C14:1) in the cytosol. Fatty-acid-CoA thioesterase (tetradecenoate), no gene assigned.
- ATP [cytosol] + CoA [cytosol] + H+ [periplasm] + Hexadecanoate (n-C16:0) [periplasm] → AMP [cytosol] + H+ [cytosol] + Palmitoyl-CoA (n-C16:0CoA) [cytosol] + Diphosphate [cytosol]. Fatty-acid-CoA ligase (hexadecanoate transport via vectoral Co-A coupling), encoded by fadD10 or fadD14 or fadD36 or fadD35 or fadD13 or fadD3.
- H2O + Palmitoyl-CoA (n-C16:0CoA) → CoA + H+ + Hexadecanoate (n-C16:0) in the cytosol. Fatty-acid-CoA thioesterase (hexadecanoate) (EC 3.1.2.22), encoded by tesB1.
- Acyl carrier protein + ATP + Hexadecanoate (n-C16:0) → AMP + Palmitoyl-ACP (n-C16:0ACP) + Diphosphate in the cytosol. Acyl-[acyl-carrier-protein] synthetase  (n-C16:0) (EC 6.2.1.20), no gene assigned.
- ATP [cytosol] + CoA [cytosol] + H+ [periplasm] + Hexadecenoate (n-C16:1) [periplasm] → AMP [cytosol] + H+ [cytosol] + Hexadecenoyl-CoA (n-C16:1CoA) [cytosol] + Diphosphate [cytosol]. Fatty-acid-CoA ligase (hexadecenoate transport via vectoral Co-A coupling), encoded by fadD10 or fadD14 or fadD35 or fadD13 or fadD3.
- ATP [cytosol] + CoA [cytosol] + H+ [periplasm] + Octadecanoate (n-C18:0) [periplasm] → AMP [cytosol] + H+ [cytosol] + Diphosphate [cytosol] + Stearoyl-CoA (n-C18:0CoA) [cytosol]. Fatty-acid-CoA ligase (octadecanoate transport via vectoral Co-A coupling), encoded by fadD10 or fadD14 or fadD35 or fadD13 or fadD3.
- H2O + Stearoyl-CoA (n-C18:0CoA) → CoA + H+ + Octadecanoate (n-C18:0) in the cytosol. Fatty-acid-CoA thioesterase (octadecanoate) (EC 3.1.2.2), encoded by tesB1.
- Acyl carrier protein + ATP + Octadecanoate (n-C18:0) → AMP + Octadecanoyl-ACP (n-C18:0ACP) + Diphosphate in the cytosol. Acyl-[acyl-carrier-protein] synthetase  (n-C18:0) (EC 6.2.1.20), no gene assigned.
- ATP [cytosol] + CoA [cytosol] + H+ [periplasm] + Octadecenoate (n-C18:1) [periplasm] → AMP [cytosol] + H+ [cytosol] + Octadecenoyl-CoA (n-C18:1CoA) [cytosol] + Diphosphate [cytosol]. Fatty-acid-CoA ligase (octadecenoate transport via vectoral Co-A coupling), encoded by fadD10 or fadD14 or fadD35 or fadD13 or fadD3.
- ATP [cytosol] + CoA [cytosol] + H+ [periplasm] + Hexanoate (n-C6:0) [periplasm] → AMP [cytosol] + H+ [cytosol] + Hexanoyl-CoA (n-C6:0CoA) [cytosol] + Diphosphate [cytosol]. Fatty-acid-CoA ligase (hexanoate transport via vectoral Co-A coupling), encoded by fadD10 or fadD14 or fadD36 or fadD35 or fadD13 or fadD3.
- ATP [cytosol] + CoA [cytosol] + H+ [periplasm] + Octanoate (n-C8:0) [periplasm] → AMP [cytosol] + H+ [cytosol] + Octanoyl-CoA (n-C8:0CoA) [cytosol] + Diphosphate [cytosol]. Fatty-acid-CoA ligase (octanoate transport via vectoral Co-A coupling), encoded by fadD10 or fadD14 or fadD36 or fadD35 or fadD13 or fadD3.
- Acetyl-CoA + D-Glucosamine 1-phosphate → N-Acetyl-D-glucosamine 1-phosphate + CoA + H+ in the cytosol. Glucosamine-1-phosphate N-acetyltransferase (EC 2.3.1.157), encoded by glmU.
- N-Acetyl-D-glucosamine 1-phosphate + H+ + UTP → Diphosphate + UDP-N-acetyl-D-glucosamine in the cytosol. UDP-N-acetylglucosamine diphosphorylase (EC 2.7.7.23), encoded by glmU.
- Phosphoenolpyruvate + UDP-N-acetyl-D-glucosamine → Phosphate + UDP-N-acetyl-3-O-(1-carboxyvinyl)-D-glucosamine in the cytosol. UDP-N-acetylglucosamine 1-carboxyvinyltransferase (EC 2.5.1.7), encoded by murA.
- H+ + NADPH + UDP-N-acetyl-3-O-(1-carboxyvinyl)-D-glucosamine → NADP+ + UDP-N-acetylmuramate in the cytosol. UDP-N-acetylenolpyruvoylglucosamine reductase (EC 1.3.1.98), encoded by murB.
- L-Alanine + ATP + UDP-N-acetylmuramate → ADP + H+ + Phosphate + UDP-N-acetylmuramoyl-L-alanine in the cytosol. UDP-N-acetylmuramoyl-L-alanine synthetase (EC 6.3.2.8), encoded by murC.
- ATP + D-Glutamate + UDP-N-acetylmuramoyl-L-alanine → ADP + H+ + Phosphate + UDP-N-acetylmuramoyl-L-alanyl-D-glutamate in the cytosol. UDP-N-acetylmuramoyl-L-alanyl-D-glutamate synthetase (EC 6.3.2.9), encoded by murD.
- Meso-2,6-Diaminoheptanedioate + ATP + UDP-N-acetylmuramoyl-L-alanyl-D-glutamate → ADP + H+ + Phosphate + UDP-N-acetylmuramoyl-L-alanyl-D-gamma-glutamyl-meso-2,6-diaminopimelate in the cytosol. UDP-N-acetylmuramoyl-L-alanyl-D-glutamyl-meso-2,6-diaminopimelate synthetase (EC 6.3.2.13), encoded by murE or Rv3712.
- CTP + D-Glucose 1-phosphate + H+ ⇌ Diphosphate + CDP-glucose in the cytosol. Alpha-D-glucose cytidylyltransferase (EC 2.7.7.33), no gene assigned.
- CDP-glucose → H2O + CDP-4-dehydro-6-deoxy-D-glucose in the cytosol. CDP glucose 4 6 dehydratase (EC 4.2.1.45), no gene assigned.
- H+ + NADH + CDP-4-dehydro-6-deoxy-D-glucose → H2O + NAD+ + CDP-4-dehydro-3-6-dideoxy-D-glucose in the cytosol. CDP 4 dehydro 6 deoxyglucose reductase, no gene assigned.
- H+ + NADH + CDP-4-dehydro-3-6-dideoxy-D-glucose → NAD+ + CDP-abequose in the cytosol. CDP abequose synthase, no gene assigned.
- DTTP + D-Glucose 1-phosphate + H+ → DTDPglucose + Diphosphate in the cytosol. Glucose-1-phosphate thymidylyltransferase (EC 2.7.7.24), encoded by rmlA.
- DTDPglucose → DTDP-4-dehydro-6-deoxy-D-glucose + H2O in the cytosol. DTDPglucose 4,6-dehydratase (EC 4.2.1.46), encoded by rmlB or rfbE or Rv3468c or Rv3784.
- DTDP-4-dehydro-6-deoxy-D-glucose → DTDP-4-dehydro-6-deoxy-L-mannose in the cytosol. DTDP-4-dehydrorhamnose 3,5-epimerase (EC 5.1.3.13), encoded by rmlC.
- DTDP-4-dehydro-6-deoxy-L-mannose + H+ + NADPH → DTDP-L-rhamnose + NADP+ in the cytosol. DTDP-4-dehydrorhamnose reductase (EC 1.1.1.133), encoded by rmlD.
- D-Glucose 1-phosphate + H+ + UTP → Diphosphate + UDPglucose in the cytosol. UTP-glucose-1-phosphate uridylyltransferase (irreversible) (EC 2.7.7.9), encoded by galU.
- H2O + 2 NAD+ + UDPglucose → 3 H+ + 2 NADH + UDP-D-glucuronate in the cytosol. UDPglucose 6-dehydrogenase (EC 1.1.1.22), encoded by udgA.
- D-Fructose 6-phosphate + L-Glutamine → D-Glucosamine 6-phosphate + L-Glutamate in the cytosol. Glutamine-fructose-6-phosphate transaminase (EC 2.6.1.16), encoded by glmS.
- D-Glucosamine 1-phosphate ⇌ D-Glucosamine 6-phosphate in the cytosol. Phosphoglucosamine mutase (EC 5.4.2.10), no gene assigned.
- D-Glutamate ⇌ L-Glutamate in the cytosol. Glutamate racemase (EC 5.1.1.3), encoded by murI.
- H2O + 1D-myo-Inositol 1-phosphate → Myo-Inositol + Phosphate in the cytosol. Myo-inositol 1-phosphatase (EC 3.1.3.25), encoded by impA or suhB.
- Acetyl-CoA + Undecaprenyl diphosphate galactose-rhamnose-mannose-abequose → CoA + Undecaprenyl diphosphate galactose-rhamnose-mannose-abequose-acetyl in the cytosol. O-antigen Acetyl-Transferase, no gene assigned.
- H2O + Undecaprenyl diphosphate → H+ + Phosphate + Undecaprenyl phosphate in the cytosol. Undecaprenyl-diphosphatase, encoded by Rv2136c.
- GDP-D-mannose + H2O → GMP + 2 H+ + D-Mannose 1-phosphate in the cytosol. GDP-mannose phyrophosphatase (EC 3.6.1.21), no gene assigned.
- GDP + H+ + D-Mannose 1-phosphate → GDP-D-mannose + Phosphate in the cytosol. Mannose-1-phosphate guanylyltransferase (GDP) (EC 2.7.7.22), encoded by manB.